One subsystem of 2702.181 (emmamglass/Gardnerella_Pangenome), a genome-scale metabolic model of Gardnerella vaginalis: 9 reactions and 7 genes.
The model file names no subsystems; reactions are grouped by the subsystem or pathway that their identifiers have in BiGG, VMH, KEGG or MetaCyc, so a group may be only a fragment of its pathway.
The model names genes by KEGG entries, such as gva:HMPREF0424_0892. These are probably homologs, not this organism's own genes.

1. rxn02485
   Toxopyrimidine => AIR  (cytosol)
   Genes: gva:HMPREF0424_0892

2. glycine oxidase, EC 1.4.3.19
   Glycine => Iminoglycine + 2 H+  (cytosol)
   Genes: gva:HMPREF0424_1286

3. Hydroxyethylthiazole Kinase, EC 2.7.1.50
   4-Methyl-5--2-hydroxyethyl-thiazole + ATP <=> 4-Methyl-5--2-phosphoethyl-thiazole + ADP + H+  (cytosol)
   Genes: gva:HMPREF0424_1158

4. Thiamin Hydrolase, EC 3.5.99.2
   Toxopyrimidine + 4-Methyl-5--2-hydroxyethyl-thiazole => H2O + Thiamin  (cytosol)
   Genes: gvh:HMPREF9231_0569

5. Thiamine Pyrophosphokinase, EC 2.7.6.2
   Thiamin + ATP <=> TPP + AMP + H+  (cytosol)
   Genes: gva:HMPREF0424_0473

6. Thiamin Diphosphate Phosphohydrolase, EC 3.6.1.15
   H2O + TPP <=> Phosphate + H+ + Thiamine phosphate  (cytosol)
   Genes: psuu:Psuf_007680

7. Rxnqt-4191.D, EC 3.1.3.-, 3.1.3.100, 3.1.3.2
   Thiamine phosphate + H2O => Phosphate + H+ + Thiamin  (cytosol)
   Genes: psuu:Psuf_007680

8. Hydroxymethylpyrimidine Kinase (Phosphorylating), EC 2.7.1.49
   ATP + Toxopyrimidine <=> ADP + H+ + 4-Amino-5-phosphomethyl-2-methylpyrimidine  (cytosol)
   Genes: gvg:HMPREF0421_20209

9. Hydroxymethylpyrimidine Phosphokinase, EC 2.7.4.7
   4-Amino-5-phosphomethyl-2-methylpyrimidine + ATP <=> 4-Amino-2-methyl-5-diphosphomethylpyrimidine + ADP  (cytosol)
   Genes: gvg:HMPREF0421_20209

Subsystem: Thiamine metabolism